Biosynthesis of amino acids - Janthinobacterium aestuarii
KEGG pathway jae01230
Organism: Janthinobacterium aestuarii (Prokaryotes > Bacteria > Betaproteobacteria > Janthinobacterium)
Genes are placed on KEGG's reference pathway by orthology. The organism may not use every step.
Only part of this genome's gene assignments is listed here.
Class: Pathway map

Valine/isoleucine biosynthesis, pyruvate => valine / 2-oxobutanoate => isoleucine (module M00019, complete in this genome):
1. Pyruvate => (S)-2-Acetolactate. (S)-2-Acetolactate + CO2 <=> 2 Pyruvate (R00226, EC 2.2.1.6). Catalysed by acetolactate synthase I/III small subunit: ilvN (OPV09_21210).
2. (S)-2-Acetolactate <=> 3-Hydroxy-3-methyl-2-oxobutanoic acid (R05071, EC 1.1.1.86). Catalysed by ketol-acid reductoisomerase: ilvC (OPV09_21205).
3. 3-Hydroxy-3-methyl-2-oxobutanoic acid => (R)-2,3-Dihydroxy-3-methylbutanoate. (R)-2,3-Dihydroxy-3-methylbutanoate + NADP+ <=> 3-Hydroxy-3-methyl-2-oxobutanoic acid + NADPH + H+ (R04440, EC 1.1.1.86). Catalysed by ketol-acid reductoisomerase: ilvC.
- Alternative to steps 2-3: (S)-2-Acetolactate => (R)-2,3-Dihydroxy-3-methylbutanoate. (R)-2,3-Dihydroxy-3-methylbutanoate + NADP+ <=> (S)-2-Acetolactate + NADPH + H+ (R04439, EC 1.1.1.86). Catalysed by ketol-acid reductoisomerase: ilvC.
4. (R)-2,3-Dihydroxy-3-methylbutanoate => 3-Methyl-2-oxobutanoic acid. (R)-2,3-Dihydroxy-3-methylbutanoate <=> 3-Methyl-2-oxobutanoic acid + H2O (R04441, EC 4.2.1.9). Catalysed by dihydroxy-acid dehydratase: ilvD (OPV09_24270).
5. 3-Methyl-2-oxobutanoic acid <=> L-Valine. Reaction R01214.
6. New starting compound: 2-Oxobutanoate => (S)-2-Aceto-2-hydroxybutanoate. Pyruvate + 2-Oxobutanoate <=> (S)-2-Aceto-2-hydroxybutanoate + CO2 (R08648, EC 2.2.1.6). Catalysed by acetolactate synthase I/III small subunit: ilvN.
7. (S)-2-Aceto-2-hydroxybutanoate <=> (R)-3-Hydroxy-3-methyl-2-oxopentanoate (R05069, EC 1.1.1.86). Catalysed by ketol-acid reductoisomerase: ilvC.
8. (R)-3-Hydroxy-3-methyl-2-oxopentanoate => (R)-2,3-Dihydroxy-3-methylpentanoate. (R)-2,3-Dihydroxy-3-methylpentanoate + NADP+ <=> (R)-3-Hydroxy-3-methyl-2-oxopentanoate + NADPH + H+ (R05068, EC 1.1.1.86). Catalysed by ketol-acid reductoisomerase: ilvC.
9. (R)-2,3-Dihydroxy-3-methylpentanoate => (S)-3-Methyl-2-oxopentanoic acid. (R)-2,3-Dihydroxy-3-methylpentanoate <=> (S)-3-Methyl-2-oxopentanoic acid + H2O (R05070, EC 4.2.1.9). Catalysed by dihydroxy-acid dehydratase: ilvD.
10. (S)-3-Methyl-2-oxopentanoic acid <=> L-Isoleucine. Reaction R02199.

Shikimate pathway, phosphoenolpyruvate + erythrose-4P => chorismate (module M00022, complete in this genome):
1. Phosphoenolpyruvate + D-Erythrose 4-phosphate => 2-Dehydro-3-deoxy-D-arabino-heptonate 7-phosphate. Phosphoenolpyruvate + D-Erythrose 4-phosphate + H2O <=> 2-Dehydro-3-deoxy-D-arabino-heptonate 7-phosphate + Orthophosphate (R01826, EC 2.5.1.54). Catalysed by 3-deoxy-7-phosphoheptulonate synthase: aroG (OPV09_06875).
2. 2-Dehydro-3-deoxy-D-arabino-heptonate 7-phosphate => 3-Dehydroquinate. 2-Dehydro-3-deoxy-D-arabino-heptonate 7-phosphate <=> 3-Dehydroquinate + Orthophosphate (R03083, EC 4.2.3.4). Catalysed by shikimate kinase / 3-dehydroquinate synthase: aroKB (OPV09_03685).
3. 3-Dehydroquinate => 3-Dehydroshikimate. 3-Dehydroquinate <=> 3-Dehydroshikimate + H2O (R03084, EC 4.2.1.10). Catalysed by 3-dehydroquinate dehydratase II: aroQ (OPV09_25770).
4. 3-Dehydroshikimate => Shikimate. Shikimate + NADP+ <=> 3-Dehydroshikimate + NADPH + H+ (R02413, EC 1.1.1.25). Catalysed by shikimate dehydrogenase: aroE (OPV09_25730).
5. Shikimate => Shikimate 3-phosphate. ATP + Shikimate <=> ADP + Shikimate 3-phosphate (R02412, EC 2.7.1.71). Catalysed by shikimate kinase / 3-dehydroquinate synthase: aroKB.
6. Shikimate 3-phosphate => 5-O-(1-Carboxyvinyl)-3-phosphoshikimate. Phosphoenolpyruvate + Shikimate 3-phosphate <=> Orthophosphate + 5-O-(1-Carboxyvinyl)-3-phosphoshikimate (R03460, EC 2.5.1.19). Catalysed by 3-phosphoshikimate 1-carboxyvinyltransferase: aroA (OPV09_08015).
7. 5-O-(1-Carboxyvinyl)-3-phosphoshikimate => Chorismate. 5-O-(1-Carboxyvinyl)-3-phosphoshikimate <=> Chorismate + Orthophosphate (R01714, EC 4.2.3.5). Catalysed by chorismate synthase: aroC (OPV09_17845).

Lysine biosynthesis, succinyl-DAP pathway, aspartate => lysine (module M00016, complete in this genome):
1. L-Aspartate => 4-Phospho-L-aspartate. Reaction R00480.
2. 4-Phospho-L-aspartate => L-Aspartate 4-semialdehyde. L-Aspartate 4-semialdehyde + Orthophosphate + NADP+ <=> 4-Phospho-L-aspartate + NADPH + H+ (R02291, EC 1.2.1.11). Catalysed by aspartate-semialdehyde dehydrogenase: asd (OPV09_22550).
3. L-Aspartate 4-semialdehyde => (2S,4S)-4-Hydroxy-2,3,4,5-tetrahydrodipicolinate. L-Aspartate 4-semialdehyde + Pyruvate <=> (2S,4S)-4-Hydroxy-2,3,4,5-tetrahydrodipicolinate + H2O (R10147, EC 4.3.3.7). Catalysed by 4-hydroxy-tetrahydrodipicolinate synthase: dapA (OPV09_22865), dapA (OPV09_26045).
4. (2S,4S)-4-Hydroxy-2,3,4,5-tetrahydrodipicolinate => 2,3,4,5-Tetrahydrodipicolinate. 2,3,4,5-Tetrahydrodipicolinate + NAD+ + H2O <=> (2S,4S)-4-Hydroxy-2,3,4,5-tetrahydrodipicolinate + NADH + H+ (R04198, EC 1.17.1.8). Catalysed by 4-hydroxy-tetrahydrodipicolinate reductase: dapB (OPV09_27605). Alternatively: 2,3,4,5-Tetrahydrodipicolinate + NADP+ + H2O <=> (2S,4S)-4-Hydroxy-2,3,4,5-tetrahydrodipicolinate + NADPH + H+ (R04199, EC 1.17.1.8). Catalysed by 4-hydroxy-tetrahydrodipicolinate reductase: dapB.
5. 2,3,4,5-Tetrahydrodipicolinate => N-Succinyl-2-L-amino-6-oxoheptanedioate. Succinyl-CoA + 2,3,4,5-Tetrahydrodipicolinate + H2O <=> CoA + N-Succinyl-2-L-amino-6-oxoheptanedioate (R04365, EC 2.3.1.117). Catalysed by 2,3,4,5-tetrahydropyridine-2,6-dicarboxylate N-succinyltransferase: dapD (OPV09_20680).
6. N-Succinyl-2-L-amino-6-oxoheptanedioate => N-Succinyl-LL-2,6-diaminoheptanedioate. Reaction R04475.
7. N-Succinyl-LL-2,6-diaminoheptanedioate => LL-2,6-Diaminoheptanedioate. N-Succinyl-LL-2,6-diaminoheptanedioate + H2O <=> Succinate + LL-2,6-Diaminoheptanedioate (R02734, EC 3.5.1.18). Catalysed by succinyl-diaminopimelate desuccinylase: dapE (OPV09_20700).
8. LL-2,6-Diaminoheptanedioate <=> meso-2,6-Diaminoheptanedioate (R02735, EC 5.1.1.7). Catalysed by diaminopimelate epimerase: dapF (OPV09_02975).
9. meso-2,6-Diaminoheptanedioate => L-Lysine. Reaction R00451.

Glycolysis, core module involving three-carbon compounds (module M00002, complete in this genome):
1. Glycerone phosphate <=> D-Glyceraldehyde 3-phosphate. D-Glyceraldehyde 3-phosphate <=> Glycerone phosphate (R01015, EC 5.3.1.1). Catalysed by triosephosphate isomerase (TIM): tpiA (OPV09_21120).
2. D-Glyceraldehyde 3-phosphate <=> 3-Phospho-D-glyceroyl phosphate. D-Glyceraldehyde 3-phosphate + Orthophosphate + NAD+ <=> 3-Phospho-D-glyceroyl phosphate + NADH + H+ (R01061, EC 1.2.1.12). Catalysed by glyceraldehyde 3-phosphate dehydrogenase (phosphorylating): gap (OPV09_06835), gap (OPV09_16925).
3. 3-Phospho-D-glyceroyl phosphate <=> 3-Phospho-D-glycerate. ATP + 3-Phospho-D-glycerate <=> ADP + 3-Phospho-D-glyceroyl phosphate (R01512, EC 2.7.2.3). Catalysed by phosphoglycerate kinase: OPV09_26845.
4. 3-Phospho-D-glycerate <=> 2-Phospho-D-glycerate. 2-Phospho-D-glycerate <=> 3-Phospho-D-glycerate (R01518, EC 5.4.2.11). Catalysed by 2,3-bisphosphoglycerate-dependent phosphoglycerate mutase: gpmA (OPV09_02835).
5. 2-Phospho-D-glycerate <=> Phosphoenolpyruvate. 2-Phospho-D-glycerate <=> Phosphoenolpyruvate + H2O (R00658, EC 4.2.1.11). Catalysed by enolase 1/2/3: eno (OPV09_22930).
6. Phosphoenolpyruvate => Pyruvate. ATP + Pyruvate <=> ADP + Phosphoenolpyruvate (R00200, EC 2.7.1.40). Catalysed by pyruvate kinase: pyk (OPV09_16920), pyk (OPV09_26840).

Histidine biosynthesis, PRPP => histidine (module M00026, complete in this genome):
1. 5-Phospho-alpha-D-ribose 1-diphosphate => 1-(5-Phospho-D-ribosyl)-ATP. 1-(5-Phospho-D-ribosyl)-ATP + Diphosphate <=> ATP + 5-Phospho-alpha-D-ribose 1-diphosphate (R01071, EC 2.4.2.17). Catalysed by ATP phosphoribosyltransferase: hisG (OPV09_00550).
2. 1-(5-Phospho-D-ribosyl)-ATP => Phosphoribosyl-AMP. Reaction R04035.
3. Phosphoribosyl-AMP => 5-(5-Phospho-D-ribosylaminoformimino)-1-(5-phosphoribosyl)-imidazole-4-carboxamide. Phosphoribosyl-AMP + H2O <=> 5-(5-Phospho-D-ribosylaminoformimino)-1-(5-phosphoribosyl)-imidazole-4-carboxamide (R04037, EC 3.5.4.19). Catalysed by phosphoribosyl-AMP cyclohydrolase: hisI (OPV09_00510).
4. 5-(5-Phospho-D-ribosylaminoformimino)-1-(5-phosphoribosyl)-imidazole-4-carboxamide <=> N-(5'-Phospho-D-1'-ribulosylformimino)-5-amino-1-(5''-phospho-D-ribosyl)-4-imidazolecarboxamide (R04640, EC 5.3.1.16). Catalysed by phosphoribosylformimino-5-aminoimidazole carboxamide ribotide isomerase: hisA (OPV09_00520).
5. N-(5'-Phospho-D-1'-ribulosylformimino)-5-amino-1-(5''-phospho-D-ribosyl)-4-imidazolecarboxamide => D-erythro-1-(Imidazol-4-yl)glycerol 3-phosphate. N-(5'-Phospho-D-1'-ribulosylformimino)-5-amino-1-(5''-phospho-D-ribosyl)-4-imidazolecarboxamide + L-Glutamine <=> D-erythro-1-(Imidazol-4-yl)glycerol 3-phosphate + 1-(5'-Phosphoribosyl)-5-amino-4-imidazolecarboxamide + L-Glutamate (R04558, EC 4.3.2.10). Catalysed by imidazole glycerol-phosphate synthase subunit HisF: hisF (OPV09_00515); imidazole glycerol-phosphate synthase subunit HisH: hisH (OPV09_00525).
6. D-erythro-1-(Imidazol-4-yl)glycerol 3-phosphate => 3-(Imidazol-4-yl)-2-oxopropyl phosphate. Reaction R03457.
7. 3-(Imidazol-4-yl)-2-oxopropyl phosphate => L-Histidinol phosphate. L-Histidinol phosphate + 2-Oxoglutarate <=> 3-(Imidazol-4-yl)-2-oxopropyl phosphate + L-Glutamate (R03243, EC 2.6.1.9). Catalysed by histidinol-phosphate aminotransferase: hisC (OPV09_00535), hisC (OPV09_08005), hisC (OPV09_10340).
8. L-Histidinol phosphate => L-Histidinol. Reaction R03013.
9. L-Histidinol => L-Histidinal. L-Histidinol + NAD+ <=> L-Histidinal + NADH + H+ (R03012, EC 1.1.1.23). Catalysed by histidinol dehydrogenase: hisD (OPV09_00545).
10. L-Histidinal => L-Histidine. L-Histidinal + H2O + NAD+ <=> L-Histidine + NADH + H+ (R01163, EC 1.1.1.23). Catalysed by histidinol dehydrogenase: hisD.

Pentose phosphate pathway, non-oxidative phase, fructose-6P => ribose-5P (module M00007, complete in this genome):
1. D-Fructose 6-phosphate + D-Glyceraldehyde 3-phosphate <=> D-Erythrose 4-phosphate + D-Xylulose 5-phosphate (R01067, EC 2.2.1.1). Catalysed by transketolase: tkt (OPV09_06830).
2. D-Erythrose 4-phosphate + D-Fructose 6-phosphate <=> Sedoheptulose 7-phosphate + D-Glyceraldehyde 3-phosphate. Sedoheptulose 7-phosphate + D-Glyceraldehyde 3-phosphate <=> D-Erythrose 4-phosphate + D-Fructose 6-phosphate (R08575, EC 2.2.1.2). Catalysed by transaldolase: tal (OPV09_16160), tal (OPV09_23305).
3. Sedoheptulose 7-phosphate + D-Glyceraldehyde 3-phosphate <=> D-Ribose 5-phosphate + D-Xylulose 5-phosphate (R01641, EC 2.2.1.1). Catalysed by transketolase: tkt.
4. D-Xylulose 5-phosphate <=> D-Ribulose 5-phosphate. D-Ribulose 5-phosphate <=> D-Xylulose 5-phosphate (R01529, EC 5.1.3.1). Catalysed by ribulose-phosphate 3-epimerase: rpe (OPV09_04760).
5. D-Ribulose 5-phosphate <=> D-Ribose 5-phosphate. D-Ribose 5-phosphate <=> D-Ribulose 5-phosphate (R01056, EC 5.3.1.6). Catalysed by ribose 5-phosphate isomerase A: rpiA (OPV09_23125).

Tryptophan biosynthesis, chorismate => tryptophan (module M00023, complete in this genome):
1. Chorismate => Anthranilate. Chorismate + Ammonia <=> Anthranilate + Pyruvate + H2O (R00985, EC 4.1.3.27). Catalysed by anthranilate synthase component I: trpE (OPV09_04750); anthranilate synthase component II: OPV09_04745. Alternatively: Chorismate + L-Glutamine <=> Anthranilate + Pyruvate + L-Glutamate (R00986, EC 4.1.3.27). Catalysed by anthranilate synthase component I: trpE; anthranilate synthase component II: OPV09_04745.
2. Anthranilate => N-(5-Phospho-D-ribosyl)anthranilate. Reaction R01073.
3. N-(5-Phospho-D-ribosyl)anthranilate => 1-(2-Carboxyphenylamino)-1-deoxy-D-ribulose 5-phosphate. Reaction R03509.
4. 1-(2-Carboxyphenylamino)-1-deoxy-D-ribulose 5-phosphate => Indoleglycerol phosphate. Reaction R03508.
5. Indoleglycerol phosphate => L-Tryptophan. L-Serine + Indoleglycerol phosphate <=> L-Tryptophan + D-Glyceraldehyde 3-phosphate + H2O (R02722, EC 4.2.1.20). Catalysed by tryptophan synthase alpha chain: trpA (OPV09_22525).

Phenylalanine biosynthesis, chorismate => phenylpyruvate => phenylalanine (module M00024, complete in this genome):
1. Chorismate <=> Prephenate (R01715, EC 5.4.99.5). Catalysed by chorismate mutase / prephenate dehydratase: pheA (OPV09_08000).
2. Prephenate => Phenylpyruvate. Prephenate <=> Phenylpyruvate + H2O + CO2 (R01373, EC 4.2.1.51). Catalysed by chorismate mutase / prephenate dehydratase: pheA.
3. Phenylpyruvate => L-Phenylalanine. L-Phenylalanine + 2-Oxoglutarate <=> Phenylpyruvate + L-Glutamate (R00694, EC 2.6.1.9). Catalysed by histidinol-phosphate aminotransferase: hisC.

Cysteine biosynthesis, serine => cysteine (module M00021, complete in this genome):
1. L-Serine => O-Acetyl-L-serine. L-Serine + Acetyl-CoA <=> O-Acetyl-L-serine + CoA (R00586, EC 2.3.1.30). Catalysed by serine O-acetyltransferase: epsC (OPV09_04245), cysE (OPV09_11240), epsC (OPV09_11715).
2. O-Acetyl-L-serine + Hydrogen sulfide => L-Cysteine. O-Acetyl-L-serine + Hydrogen sulfide <=> L-Cysteine + Acetate (R00897, EC 2.5.1.47). Catalysed by cysteine synthase: cysK (OPV09_26765).

Citrate cycle, first carbon oxidation, oxaloacetate => 2-oxoglutarate (module M00010, complete in this genome):
1. Oxaloacetate + Acetyl-CoA => Citrate. Citrate + CoA <=> Acetyl-CoA + H2O + Oxaloacetate (R00351, EC 2.3.3.5). Catalysed by 2-methylcitrate synthase: prpC (OPV09_19070).
2. Citrate => Isocitrate. Citrate <=> cis-Aconitate + H2O (R01325, EC 4.2.1.3). Catalysed by aconitate hydratase A / 2-methylisocitrate dehydratase: acnA (OPV09_21895). Then: Isocitrate <=> cis-Aconitate + H2O (R01900, EC 4.2.1.3). Catalysed by aconitate hydratase A / 2-methylisocitrate dehydratase: acnA. Alternatively: Citrate <=> Isocitrate (R01324, EC 4.2.1.3). Catalysed by aconitate hydratase A / 2-methylisocitrate dehydratase: acnA.
3. Isocitrate => 2-Oxoglutarate. Reaction R01899 then R00268 or R00267 or R00709.

Proline biosynthesis, glutamate => proline (module M00015, complete in this genome):
1. L-Glutamate => L-Glutamyl 5-phosphate. ATP + L-Glutamate <=> ADP + L-Glutamyl 5-phosphate (R00239, EC 2.7.2.11). Catalysed by glutamate 5-kinase: proB (OPV09_06650).
2. L-Glutamyl 5-phosphate => L-Glutamate 5-semialdehyde. Reaction R03313.
3. L-Glutamate 5-semialdehyde => (S)-1-Pyrroline-5-carboxylate. L-Glutamate 5-semialdehyde <=> (S)-1-Pyrroline-5-carboxylate + H2O (R03314). Non-enzymatic.
4. (S)-1-Pyrroline-5-carboxylate => L-Proline. L-Proline + NADP+ <=> (S)-1-Pyrroline-5-carboxylate + NADPH + H+ (R01251, EC 1.5.1.2). Catalysed by pyrroline-5-carboxylate reductase: proC (OPV09_05565).

Ornithine biosynthesis, glutamate => ornithine (module M00028, partly present):
1. L-Glutamate => N-Acetyl-L-glutamate. Acetyl-CoA + L-Glutamate <=> CoA + N-Acetyl-L-glutamate (R00259, EC 2.3.1.1). Catalysed by amino-acid N-acetyltransferase: argA (OPV09_23105).
2. N-Acetyl-L-glutamate => N-Acetyl-L-glutamate 5-phosphate. ATP + N-Acetyl-L-glutamate <=> ADP + N-Acetyl-L-glutamate 5-phosphate (R02649, EC 2.7.2.8). Catalysed by acetylglutamate kinase: argB (OPV09_01860).
3. N-Acetyl-L-glutamate 5-phosphate => N-Acetyl-L-glutamate 5-semialdehyde. N-Acetyl-L-glutamate 5-semialdehyde + Orthophosphate + NADP+ <=> N-Acetyl-L-glutamate 5-phosphate + NADPH + H+ (R03443, EC 1.2.1.38). Catalysed by N-acetyl-gamma-glutamyl-phosphate reductase: argC (OPV09_05230).
4. N-Acetyl-L-glutamate 5-semialdehyde => N-Acetylornithine. Reaction R02283.
5. N-Acetylornithine => L-Ornithine. Reaction R00669 or R02282.

Isoleucine biosynthesis, pyruvate => 2-oxobutanoate (module M00535, partly present):
1. Pyruvate => (R)-2-Methylmalate. Reaction R07399.
2. (R)-2-Methylmalate => 2-Methylmaleate. (R)-2-Methylmalate <=> 2-Methylmaleate + H2O (R03896, EC 4.2.1.35). Catalysed by 3-isopropylmalate/(R)-2-methylmalate dehydratase large subunit: leuC (OPV09_22570); 3-isopropylmalate/(R)-2-methylmalate dehydratase small subunit: leuD (OPV09_22560).
3. 2-Methylmaleate => D-erythro-3-Methylmalate. 2-Methylmaleate + H2O <=> D-erythro-3-Methylmalate (R03898, EC 4.2.1.35). Catalysed by 3-isopropylmalate/(R)-2-methylmalate dehydratase large subunit: leuC; 3-isopropylmalate/(R)-2-methylmalate dehydratase small subunit: leuD.
4. D-erythro-3-Methylmalate => 2-Oxobutanoate. 2-Oxobutanoate + CO2 + NADH + H+ <=> D-erythro-3-Methylmalate + NAD+ (R00994, EC 1.1.1.85). Catalysed by 3-isopropylmalate dehydrogenase: leuB (OPV09_22555).

Serine biosynthesis, glycerate-3P => serine (module M00020, partly present):
1. 3-Phospho-D-glycerate <=> 3-Phosphonooxypyruvate. Reaction R01513.
2. 3-Phosphonooxypyruvate <=> O-Phospho-L-serine. O-Phospho-L-serine + 2-Oxoglutarate <=> 3-Phosphonooxypyruvate + L-Glutamate (R04173, EC 2.6.1.52). Catalysed by phosphoserine aminotransferase: serC (OPV09_07995).
3. O-Phospho-L-serine => L-Serine. O-Phospho-L-serine + H2O <=> L-Serine + Orthophosphate (R00582, EC 3.1.3.3). Catalysed by phosphoserine phosphatase: serB (OPV09_18450).

Arginine biosynthesis, ornithine => arginine (module M00844, partly present):
1. Carbamoyl phosphate + L-Ornithine => L-Citrulline. Carbamoyl phosphate + L-Ornithine <=> Orthophosphate + L-Citrulline (R01398, EC 2.1.3.3). Catalysed by ornithine carbamoyltransferase: argF (OPV09_08945).
2. L-Citrulline + L-Aspartate => N-(L-Arginino)succinate. Reaction R01954.
3. N-(L-Arginino)succinate => L-Arginine + Fumarate. N-(L-Arginino)succinate <=> Fumarate + L-Arginine (R01086, EC 4.3.2.1). Catalysed by argininosuccinate lyase: argH (OPV09_26220).

Further reactions:
- L-Homocysteine => L-Methionine. 5-Methyltetrahydrofolate + L-Homocysteine <=> Tetrahydrofolate + L-Methionine (R00946, EC 2.1.1.13). Catalysed by 5-methyltetrahydrofolate--homocysteine methyltransferase: metH (OPV09_05095).
- L-Threonine => 2-Oxobutanoate. L-Threonine <=> 2-Oxobutanoate + Ammonia (R00996, EC 4.3.1.19). Catalysed by threonine dehydratase: ilvA (OPV09_03925).
- L-Methionine => S-Adenosyl-L-methionine. Orthophosphate + Diphosphate + S-Adenosyl-L-methionine <=> ATP + L-Methionine + H2O (R00177, EC 2.5.1.6). Catalysed by S-adenosylmethionine synthetase: metK (OPV09_02990).
- O-Phospho-L-homoserine => L-Threonine. O-Phospho-L-homoserine + H2O <=> L-Threonine + Orthophosphate (R01466, EC 4.2.3.1). Catalysed by threonine synthase: thrC (OPV09_14645).
- D-Fructose 1,6-bisphosphate <=> D-Glyceraldehyde 3-phosphate. D-Fructose 1,6-bisphosphate <=> Glycerone phosphate + D-Glyceraldehyde 3-phosphate (R01068, EC 4.1.2.13). Catalysed by fructose-bisphosphate aldolase, class II: fba (OPV09_26835).
- 3-(4-Hydroxyphenyl)pyruvate => L-Tyrosine. L-Tyrosine + 2-Oxoglutarate <=> 3-(4-Hydroxyphenyl)pyruvate + L-Glutamate (R00734, EC 2.6.1.9). Catalysed by histidinol-phosphate aminotransferase: hisC.
- L-Arogenate => L-Phenylalanine. L-Arogenate <=> L-Phenylalanine + H2O + CO2 (R00691, EC 4.2.1.51). Catalysed by chorismate mutase / prephenate dehydratase: pheA.
- alpha-Isopropylmalate => (2R,3S)-3-Isopropylmalate. (2R,3S)-3-Isopropylmalate <=> alpha-Isopropylmalate (R10170, EC 4.2.1.33). Catalysed by 3-isopropylmalate/(R)-2-methylmalate dehydratase large subunit: leuC; 3-isopropylmalate/(R)-2-methylmalate dehydratase small subunit: leuD.
- (2R,3S)-3-Isopropylmalate => 4-Methyl-2-oxopentanoate. (2R,3S)-3-Isopropylmalate + NAD+ <=> 4-Methyl-2-oxopentanoate + CO2 + NADH + H+ (R10052, EC 1.1.1.85). Catalysed by 3-isopropylmalate dehydrogenase: leuB.
- Glycine <=> L-Serine. 5,10-Methylenetetrahydrofolate + Glycine + H2O <=> Tetrahydrofolate + L-Serine (R00945, EC 2.1.2.1). Catalysed by glycine hydroxymethyltransferase: glyA (OPV09_09290).
- L-Serine => Pyruvate. L-Serine <=> Pyruvate + Ammonia (R00220, EC 4.3.1.19). Catalysed by threonine dehydratase: ilvA.
- (S)-1-Pyrroline-5-carboxylate => L-Proline. L-Proline + NAD+ <=> (S)-1-Pyrroline-5-carboxylate + NADH + H+ (R01248, EC 1.5.1.2). Catalysed by pyrroline-5-carboxylate reductase: proC.
- O-Phospho-L-serine => L-Cysteine. O-Phospho-L-serine + Hydrogen sulfide <=> L-Cysteine + Orthophosphate (R07274, EC 2.5.1.47). Catalysed by cysteine synthase: cysK.
- O-Acetyl-L-serine => S-Sulfo-L-cysteine. O-Acetyl-L-serine + Thiosulfate <=> S-Sulfo-L-cysteine + Acetate (R03132, EC 2.5.1.144). Catalysed by S-sulfo-L-cysteine synthase (O-acetyl-L-serine-dependent): cysM (OPV09_08075).
- L-Histidinol => L-Histidine. L-Histidinol + 2 NAD+ + H2O <=> L-Histidine + 2 NADH + 2 H+ (R01158, EC 1.1.1.23). Catalysed by histidinol dehydrogenase: hisD.

Modules complete in this genome:
- Valine/isoleucine biosynthesis, pyruvate => valine / 2-oxobutanoate => isoleucine (M00019)
- Cysteine biosynthesis, serine => cysteine (M00021)
- Shikimate pathway, phosphoenolpyruvate + erythrose-4P => chorismate (M00022)
- Tryptophan biosynthesis, chorismate => tryptophan (M00023)
- Phenylalanine biosynthesis, chorismate => phenylpyruvate => phenylalanine (M00024)
- Tyrosine biosynthesis, chorismate => HPP => tyrosine (M00025)
- Histidine biosynthesis, PRPP => histidine (M00026)
- Citrate cycle, first carbon oxidation, oxaloacetate => 2-oxoglutarate (M00010)
- Glycolysis, core module involving three-carbon compounds (M00002)
- Pentose phosphate pathway, non-oxidative phase, fructose-6P => ribose-5P (M00007)
- Proline biosynthesis, glutamate => proline (M00015)
- Lysine biosynthesis, succinyl-DAP pathway, aspartate => lysine (M00016)
- Isoleucine biosynthesis, threonine => 2-oxobutanoate => isoleucine (M00570)
- Leucine biosynthesis, 2-oxoisovalerate => 2-oxoisocaproate (M00432)
